phosphatidate metabolism, as a signaling molecule in an organism or community that the file does not name
Subsystem of filtered-Reactions.tbl (DriesClose/Validation-PaRMMoSaHN), a genome-scale metabolic model of an organism or community that the file does not name. It holds 14 reactions and 1 gene.

- ATP + 1,2-Diacyl-sn-glycerol ⇌ ADP + 1,2-diacyl-sn-glycerol 3-phosphate in the cytosol. ATP:1,2-diacylglycerol 3-phosphotransferase (EC 2.7.1.107), encoded by KDHFCO_02315.
- ATP + 1,2-Diacyl-sn-glycerol didodecanoyl → ADP + 1,2-didodecanoyl-sn-glycerol 3-phosphate in the cytosol. diacylglycerol kinase (n-C12:0) (EC 2.7.1.107), encoded by KDHFCO_02315.
- ATP + 1,2-Diacyl-sn-glycerol ditetradecanoyl → ADP + 1,2-ditetradecanoyl-sn-glycerol 3-phosphate in the cytosol. diacylglycerol kinase (n-C14:0) (EC 2.7.1.107), encoded by KDHFCO_02315.
- ATP + 1,2-Diacyl-sn-glycerol ditetradec-7-enoyl → ADP + 1,2-ditetradec-7-enoyl-sn-glycerol 3-phosphate in the cytosol. diacylglycerol kinase (n-C14:1) (EC 2.7.1.107), encoded by KDHFCO_02315.
- ATP + 1,2-Diacyl-sn-glycerol dihexadecanoyl → ADP + 1,2-dihexadecanoyl-sn-glycerol 3-phosphate in the cytosol. diacylglycerol kinase (n-C16:0) (EC 2.7.1.107), encoded by KDHFCO_02315.
- ATP + 1,2-Diacyl-sn-glycerol dihexadec-9-enoyl → ADP + 1,2-dihexadec-9-enoyl-sn-glycerol 3-phosphate in the cytosol. diacylglycerol kinase (n-C16:1) (EC 2.7.1.107), encoded by KDHFCO_02315.
- ATP + 1,2-Diacyl-sn-glycerol dioctadecanoyl → ADP + 1,2-dioctadecanoyl-sn-glycerol 3-phosphate in the cytosol. diacylglycerol kinase (n-C18:0) (EC 2.7.1.107), encoded by KDHFCO_02315.
- ATP + 1,2-Diacyl-sn-glycerol dioctadec-11-enoyl → ADP + 1,2-dioctadec-11-enoyl-sn-glycerol 3-phosphate in the cytosol. diacylglycerol kinase (n-C18:1) (EC 2.7.1.107), encoded by KDHFCO_02315.
- ATP + 1,2-Diisoheptadecanoyl-sn-glycerol → ADP + 1,2-diisoheptadecanoyl-sn-glycerol 3-phosphate in the cytosol. isoheptadecanoyl-Diacylglycerol kinase (EC 2.7.1.107), encoded by KDHFCO_02315.
- ATP + 1,2-Dianteisoheptadecanoyl-sn-glycerol → ADP + 1,2-dianteisoheptadecanoyl-sn-glycerol 3-phosphate in the cytosol. anteisoheptadecanoyl-Diacylglycerol kinase (EC 2.7.1.107), encoded by KDHFCO_02315.
- ATP + 1,2-Diisotetradecanoyl-sn-glycerol → ADP + 1,2-diisotetradecanoyl-sn-glycerol 3-phosphate in the cytosol. isotetradecanoyl-Diacylglycerol kinase (EC 2.7.1.107), encoded by KDHFCO_02315.
- ATP + 1,2-Diisopentadecanoyl-sn-glycerol → ADP + 1,2-diisopentadecanoyl-sn-glycerol 3-phosphate in the cytosol. isopentadecanoyl-Diacylglycerol kinase (EC 2.7.1.107), encoded by KDHFCO_02315.
- ATP + 1,2-Dianteisopentadecanoyl-sn-glycerol → ADP + 1,2-dianteisopentadecanoyl-sn-glycerol 3-phosphate in the cytosol. anteisopentadecanoyl-Diacylglycerol kinase (EC 2.7.1.107), encoded by KDHFCO_02315.
- ATP + 1,2-Diisohexadecanoyl-sn-glycerol → ADP + 1,2-diisohexadecanoyl-sn-glycerol 3-phosphate in the cytosol. isohexadecanoyl-Diacylglycerol kinase (EC 2.7.1.107), encoded by KDHFCO_02315.